KBase model GCF_000212375.1: Fatty acid biosynthesis
Organism: Porphyromonas asaccharolytica DSM 20707
21 reactions and 7 genes.
The model file names no subsystems; reactions are grouped by the subsystem or pathway that their identifiers have in BiGG, VMH, KEGG or MetaCyc, so a group may be only a fragment of its pathway.

1. [Acyl-carrier-protein] acetyltransferase
   CoA + H+ + hexadecanoyl-acp <-> Palmitoyl-CoA + ACP  (cytosol)
   Genes: fabD

2. Malonyl-CoA:[acyl-carrier-protein] S-malonyltransferase, EC 2.3.1.39, 2.3.1.85, 2.3.1.86
   H+ + Malonyl-CoA + ACP <-> CoA + Malonyl-acyl-carrierprotein-  (cytosol)
   Genes: fabD

3. butyryl-[acyl-carrier protein]:malonyl-[acyl-carrier-protein] C-acyltransferase (decarboxylating), EC 2.3.1.179, 2.3.1.180, 2.3.1.41
   Butyryl-ACP + Malonyl-acyl-carrierprotein- -> CO2 + 3-Oxohexanoyl-[acp] + ACP  (cytosol)
   Genes: fabF and PORAS_RS06710

4. (3R)-3-Hydroxyhexanoyl-[acyl-carrier-protein]:NADP+ oxidoreductase, EC 1.1.1.100, 2.3.1.85, 2.3.1.86
   NADP + D-3-Hydroxyhexanoyl-[acp] <-> NADPH + 3-Oxohexanoyl-[acp]  (cytosol)
   Genes: fabG

5. acetyl-CoA:[acyl-carrier-protein] S-acetyltransferase, EC 2.3.1.179, 2.3.1.180, 2.3.1.38
   Acetyl-CoA + ACP <-> CoA + Acetyl-ACP  (cytosol)
   Genes: fabF and PORAS_RS06710

6. Acyl-[acyl-carrier-protein]:malonyl-[acyl-carrier-protein] C-acyltransferase (decarboxylating), EC 2.3.1.179, 2.3.1.180, 2.3.1.41
   Malonyl-acyl-carrierprotein- + Acetyl-ACP -> CO2 + Acetoacetyl-ACP + ACP  (cytosol)
   Genes: fabF and PORAS_RS06710

7. (3R)-3-Hydroxybutanoyl-[acyl-carrier protein]:NADP+ oxidoreductase, EC 1.1.1.100, 2.3.1.85, 2.3.1.86
   NADP + (R)-3-Hydroxybutanoyl-[acyl-carrier protein] <-> NADPH + Acetoacetyl-ACP  (cytosol)
   Genes: fabG

8. fatty-acyl-ACP synthase (n-C14:0ACP), mitochondrial
   H2O + 2 NADP + CO2 + Myristoyl-ACP + ACP -> 2 NADPH + 2 H+ + Dodecanoyl-ACP + Malonyl-acyl-carrierprotein-  (cytosol)

9. dodecanoyl-[acyl-carrier-protein]:malonyl-[acyl-carrier-protein] C-acyltransferase (decarboxylating), EC 2.3.1.179, 2.3.1.180, 2.3.1.41
   Dodecanoyl-ACP + Malonyl-acyl-carrierprotein- -> CO2 + 3-oxotetradecanoyl-acp + ACP  (cytosol)
   Genes: fabF and PORAS_RS06710

10. (3R)-3-Hydroxytetradecanoyl-[acyl-carrier-protein]:NADP+ oxidoreductase, EC 1.1.1.100, 2.3.1.85, 2.3.1.86
   NADP + HMA <-> NADPH + 3-oxotetradecanoyl-acp  (cytosol)
   Genes: fabG

11. hexanoyl-[acyl-carrier protein]:malonyl-[acyl-carrier-protein] C-acyltransferase (decarboxylating), EC 2.3.1.179, 2.3.1.180, 2.3.1.41
   H+ + Hexanoyl-ACP + Malonyl-acyl-carrierprotein- -> CO2 + 3-oxooctanoyl-acp + ACP  (cytosol)
   Genes: fabF and PORAS_RS06710

12. (3R)-3-Hydroxyoctanoyl-[acyl-carrier-protein]:NADP+ oxidoreductase, EC 1.1.1.100, 2.3.1.85, 2.3.1.86
   NADP + (R)-3-Hydroxyoctanoyl-[acyl-carrier protein] <-> NADPH + H+ + 3-oxooctanoyl-acp  (cytosol)
   Genes: fabG

13. Decanoyl-[acyl-carrier protein]:malonyl-[acyl-carrier-protein] C-acyltransferase (decarboxylating), EC 2.3.1.179, 2.3.1.180, 2.3.1.41
   Decanoyl-ACP + Malonyl-acyl-carrierprotein- -> CO2 + 3-oxododecanoyl-acp + ACP  (cytosol)
   Genes: fabF and PORAS_RS06710

14. (3R)-3-Hydroxydodecanoyl-[acyl-carrier-protein]:NADP+ oxidoreductase, EC 1.1.1.100, 2.3.1.85, 2.3.1.86
   NADP + D-3-Hydroxydodecanoyl-[acp] <-> NADPH + 3-oxododecanoyl-acp  (cytosol)
   Genes: fabG

15. Tetradecanoyl-[acyl-carrier protein]:malonyl-[acyl-carrier-protein] C-acyltransferase (decarboxylating), EC 2.3.1.179, 2.3.1.180, 2.3.1.41
   Myristoyl-ACP + Malonyl-acyl-carrierprotein- -> CO2 + 3-oxohexadecanoyl-acp + ACP  (cytosol)
   Genes: fabF and PORAS_RS06710

16. (3R)-3-Hydroxypalmitoyl-[acyl-carrier-protein]:NADP+ oxidoreductase, EC 1.1.1.100, 2.3.1.85, 2.3.1.86
   NADP + R-3-hydroxypalmitoyl-acyl-carrierprotein- <-> NADPH + 3-oxohexadecanoyl-acp  (cytosol)
   Genes: fabG

17. Octanoyl-[acyl-carrier protein]:malonyl-[acyl-carrier-protein] C-acyltransferase (decarboxylating), EC 2.3.1.179, 2.3.1.180, 2.3.1.41
   Octanoyl-ACP + Malonyl-acyl-carrierprotein- -> CO2 + 3-oxodecanoyl-acp + ACP  (cytosol)
   Genes: fabF and PORAS_RS06710

18. (3R)-3-Hydroxydecanoyl-[acyl-carrier-protein]:NADP+ oxidoreductase, EC 1.1.1.100, 2.3.1.85, 2.3.1.86
   NADP + (R)-3-Hydroxydecanoyl-[acyl-carrier protein] <-> NADPH + H+ + 3-oxodecanoyl-acp  (cytosol)
   Genes: fabG

19. fatty-acid--CoA ligase (hexadecenoate), peroxisomal
   ATP + CoA + hexadecenoate -> PPi + AMP + Hexadecenoyl-CoA  (cytosol)
   Genes: PORAS_RS07215 and PORAS_RS08545 and PORAS_RS01610

20. Palmitate:CoA ligase (AMP-forming), EC 6.2.1.3
   ATP + CoA + Palmitate -> PPi + AMP + H+ + Palmitoyl-CoA  (cytosol)
   Genes: PORAS_RS07215 and PORAS_RS08545 and PORAS_RS01610

21. Myristicoyl-CoA desaturase (n-C14:0CoA -> n-C14:1CoA)
   2 H2O + NADP + Tetradecenoyl-CoA -> NADPH + O2 + 2 H+ + Myristoyl-CoA  (cytosol)